iCN718 strain model 470.2931: GLU transport
Organism: Acinetobacter baumannii strain 470.2931
3 reactions and 6 genes.

1. L-glutamate transport via ABC system (GLUabc), EC 3.6.3.21
   ATP C10H12N5O13P3 [cytosol] + L-Glutamate [extracellular space] + H2O [cytosol] -> ADP C10H12N5O10P2 [cytosol] + L-Glutamate [cytosol] + H+ [cytosol] + Phosphate [cytosol]
   Genes: artP and ABAYE2160 and ABAYE2161 and ABAYE2159

2. Intracellular transport (GLUtr)
   L-Glutamate [cytosol] -> L-Glutamate [endoplasmic reticulum]

3. Na+/glutamate symport (GLUt4)
   L-Glutamate [extracellular space] + Sodium [extracellular space] -> L-Glutamate [cytosol] + Sodium [cytosol]
   Genes: ABAYE1309 or ABAYE2187

Genes: artP, ABAYE2160, ABAYE2161, ABAYE2159, ABAYE1309, ABAYE2187